A KEGG organism pathway
Organism: Caproicibacterium argilliputei (Prokaryotes > Bacteria > Clostridia > Caproicibacterium)
The steps and any description are KEGG's general ones. This genome's genes are matched to them by orthology.
Only part of this genome's gene assignments is listed here.

[Reaction sequence 1]
(1) D-Fructose 6-phosphate => D-Glucosamine 6-phosphate. L-Glutamine + D-Fructose 6-phosphate <=> L-Glutamate + D-Glucosamine 6-phosphate (R00768, EC 2.6.1.16). Catalysed by glutamine---fructose-6-phosphate transaminase (isomerizing): glmS (PXC00_11685).
(2) D-Glucosamine 6-phosphate => alpha-D-Glucosamine 1-phosphate. alpha-D-Glucosamine 1-phosphate <=> D-Glucosamine 6-phosphate (R02060, EC 5.4.2.10). Catalysed by phosphoglucosamine mutase: glmM (PXC00_10735).
(3) alpha-D-Glucosamine 1-phosphate => N-Acetyl-alpha-D-glucosamine 1-phosphate. Acetyl-CoA + alpha-D-Glucosamine 1-phosphate <=> CoA + N-Acetyl-alpha-D-glucosamine 1-phosphate (R05332, EC 2.3.1.157). Catalysed by bifunctional UDP-N-acetylglucosamine pyrophosphorylase / glucosamine-1-phosphate N-acetyltransferase: PXC00_00085; glucosamine-1-phosphate N-acetyltransferase: PXC00_12265.
(4) N-Acetyl-alpha-D-glucosamine 1-phosphate => UDP-N-acetyl-alpha-D-glucosamine. UTP + N-Acetyl-alpha-D-glucosamine 1-phosphate <=> Diphosphate + UDP-N-acetyl-alpha-D-glucosamine (R00416, EC 2.7.7.23). Catalysed by bifunctional UDP-N-acetylglucosamine pyrophosphorylase / glucosamine-1-phosphate N-acetyltransferase: PXC00_00085.
(5) UDP-N-acetyl-alpha-D-glucosamine => UDP-N-acetyl-3-(1-carboxyvinyl)-D-glucosamine. Phosphoenolpyruvate + UDP-N-acetyl-alpha-D-glucosamine <=> UDP-N-acetyl-3-(1-carboxyvinyl)-D-glucosamine + Orthophosphate (R00660, EC 2.5.1.7). Catalysed by UDP-N-acetylglucosamine 1-carboxyvinyltransferase: PXC00_05545, murA (PXC00_09815).
(6) UDP-N-acetyl-3-(1-carboxyvinyl)-D-glucosamine => UDP-N-acetylmuramate. UDP-N-acetylmuramate + NAD+ <=> UDP-N-acetyl-3-(1-carboxyvinyl)-D-glucosamine + NADH + H+ (R03191, EC 1.3.1.98). Catalysed by UDP-N-acetylmuramate dehydrogenase: murB (PXC00_09395). Alternatively: UDP-N-acetylmuramate + NADP+ <=> UDP-N-acetyl-3-(1-carboxyvinyl)-D-glucosamine + NADPH + H+ (R03192, EC 1.3.1.98). Catalysed by UDP-N-acetylmuramate dehydrogenase: murB.

[Reaction sequence 2]
(1) UDP-N-acetyl-alpha-D-glucosamine => UDP-N-acetyl-2-amino-2-deoxy-D-glucuronate. UDP-N-acetyl-alpha-D-glucosamine + 2 NAD+ + H2O <=> UDP-N-acetyl-2-amino-2-deoxy-D-glucuronate + 2 NADH + 2 H+ (R00421, EC 1.1.1.136). Catalysed by UDP-N-acetyl-D-glucosamine dehydrogenase: PXC00_03585.
(2) UDP-N-acetyl-2-amino-2-deoxy-D-glucuronate => UDP-2-acetamido-2-deoxy-alpha-D-ribo-hex-3-uluronate. UDP-N-acetyl-2-amino-2-deoxy-D-glucuronate + NAD+ <=> UDP-2-acetamido-2-deoxy-alpha-D-ribo-hex-3-uluronate + NADH + H+ (R10140, EC 1.1.1.335). Catalysed by UDP-N-acetyl-2-amino-2-deoxyglucuronate dehydrogenase: PXC00_03590.
(3) UDP-2-acetamido-2-deoxy-alpha-D-ribo-hex-3-uluronate => UDP-2-acetamido-3-amino-2,3-dideoxy-alpha-D-glucuronate. UDP-2-acetamido-2-deoxy-alpha-D-ribo-hex-3-uluronate + L-Glutamate <=> UDP-2-acetamido-3-amino-2,3-dideoxy-alpha-D-glucuronate + 2-Oxoglutarate (R10141, EC 2.6.1.98). Catalysed by UDP-2-acetamido-2-deoxy-ribo-hexuluronate aminotransferase: PXC00_03580.
(4) UDP-2-acetamido-3-amino-2,3-dideoxy-alpha-D-glucuronate => UDP-2,3-diacetamido-2,3-dideoxy-alpha-D-glucuronate. Acetyl-CoA + UDP-2-acetamido-3-amino-2,3-dideoxy-alpha-D-glucuronate <=> CoA + UDP-2,3-diacetamido-2,3-dideoxy-alpha-D-glucuronate (R10100, EC 2.3.1.201). Catalysed by UDP-2-acetamido-3-amino-2,3-dideoxy-glucuronate N-acetyltransferase: PXC00_03575.
(5) UDP-2,3-diacetamido-2,3-dideoxy-alpha-D-glucuronate <=> UDP-2,3-diacetamido-2,3-dideoxy-alpha-D-mannuronate (R09600, EC 5.1.3.23). Catalysed by UDP-GlcNAc3NAcA epimerase: wecB (PXC00_03595).

[Reaction sequence 3]
(1) alpha-D-Glucose => alpha-D-Glucose 6-phosphate. ATP + alpha-D-Glucose <=> ADP + alpha-D-Glucose 6-phosphate (R01786, EC 2.7.1.2). Catalysed by glucokinase: PXC00_01930, PXC00_03700.
(2) alpha-D-Glucose 6-phosphate => D-Glucose 1-phosphate. D-Glucose 1-phosphate <=> alpha-D-Glucose 6-phosphate (R00959, EC 5.4.2.2). Catalysed by phosphoglucomutase: PXC00_01940, PXC00_13665.
(3) D-Glucose 1-phosphate => UDP-glucose. UTP + D-Glucose 1-phosphate <=> Diphosphate + UDP-glucose (R00289, EC 2.7.7.9). Catalysed by UTP--glucose-1-phosphate uridylyltransferase: PXC00_07485.

[Reaction sequence 4]
(1) alpha-D-Galactose => alpha-D-Galactose 1-phosphate. ATP + alpha-D-Galactose <=> ADP + alpha-D-Galactose 1-phosphate (R01092, EC 2.7.1.6). Catalysed by galactokinase: PXC00_09010.
(2) alpha-D-Galactose 1-phosphate => UDP-alpha-D-galactose. UDP-glucose + alpha-D-Galactose 1-phosphate <=> D-Glucose 1-phosphate + UDP-alpha-D-galactose (R00955, EC 2.7.7.12). Catalysed by UDPglucose--hexose-1-phosphate uridylyltransferase: galT (PXC00_09005).

[Further reactions]
  D-Fructose 6-phosphate <=> D-Mannose 6-phosphate. D-Mannose 6-phosphate <=> D-Fructose 6-phosphate (R00772, EC 5.3.1.8). Catalysed by mannose-6-phosphate isomerase: PXC00_01935.
  UDP-glucose <=> UDP-alpha-D-galactose (R00291, EC 5.1.3.2). Catalysed by UDP-glucose 4-epimerase: galE (PXC00_09000).
  D-Glucose 1-phosphate => ADP-glucose. ATP + D-Glucose 1-phosphate <=> Diphosphate + ADP-glucose (R00948, EC 2.7.7.27). Catalysed by glucose-1-phosphate adenylyltransferase: glgD (PXC00_12575), PXC00_12580.
  alpha-D-Glucose 6-phosphate <=> D-Fructose 6-phosphate (R13199, EC 5.3.1.9). Catalysed by glucose-6-phosphate isomerase: PXC00_07405.
  D-Fructose => D-Fructose 6-phosphate. ATP + D-Fructose <=> ADP + D-Fructose 6-phosphate (R00760, EC 2.7.1.4). Catalysed by fructokinase: PXC00_01145.

Name of this pathway: Biosynthesis of nucleotide sugars - Caproicibacterium argilliputei
KEGG pathway carl01250
Class: Pathway map

[Modules complete in this genome]
  UDP-Glc biosynthesis, Glc => UDP-Glc (M00549)
  UDP-Gal biosynthesis, Gal => UDP-Gal (M00554)
  UDP-GlcNAc biosynthesis, prokaryotes, Fru-6P => UDP-GlcNAc (M00909)
  UDP-MurNAc biosynthesis, Fru-6P => UDP-MurNAc (M00995)
  UDP-ManNAc3NAcA biosynthesis, UDP-GlcNAc => UDP-ManNAc3NAcA (M01035)
